One subsystem of B_ovatus (behzadk/ParaGEM), a genome-scale metabolic model of an organism or community that the file does not name: 4 reactions and 2 genes.
The model file names no subsystems; reactions are grouped by the subsystem or pathway that their identifiers have in BiGG, VMH, KEGG or MetaCyc, so a group may be only a fragment of its pathway.

1. Galactose 1 phosphate uridylyltransferase, EC 2.7.7.64
   Alpha-D-Galactose 1-phosphate + H+ + UTP <-> Diphosphate + UDPgalactose  (cytosol)

2. Raffinose galactohydrolase, EC 3.2.1.22
   H2O + Raffinose -> D-Galactose + Sucrose  (cytosol)
   Genes: EDO12201_1

3. Beta-glucuronidase (tryptophanyl)
   H2O + Tryptophanyl-beta-D-glucuronide -> D-Glucuronate + H+ + L-Tryptophan  (cytosol)
   Genes: EDO12214_1

4. Glucuronosyltransferase (tryptophanyl)
   L-Tryptophan + UDP-D-glucuronate <-> UDP + Tryptophanyl-beta-D-glucuronide  (cytosol)

Subsystem: Galactose metabolism